Alternate Carbon Metabolism in an organism or community that the file does not name (part 1 of 2)
Subsystem of SRR9220337.asm1 (Gibbons-Lab/2021_microbiome_course_data), a genome-scale metabolic model of an organism or community that the file does not name. It holds 215 reactions and 260 genes.
The model file names no subsystems; reactions are grouped by the subsystem or pathway that their identifiers have in BiGG, VMH, KEGG or MetaCyc, so a group may be only a fragment of its pathway.

- (S)-Propane-1,2-diol [extracellular space] <-> (S)-Propane-1,2-diol [cytosol]. S-Propane-1,2-diol facilitated transport, encoded by k141_29_48. MetaNetX MNXR94684.
- H+ + L-Lactaldehyde + NADH <-> (S)-Propane-1,2-diol + NAD+ in the cytosol. Lacaldehyde reductase (S-propane-1,2-diol forming) (EC 1.1.1.77), encoded by k141_551_38 or k141_678_37. Rhea 15933, 15934; KEGG R02258; MetaNetX MNXR95714.
- 3-Hydroxypropanal + H+ + NADPH <-> 1,3-Propanediol + NADP+ in the cytosol. 1,3-propanediol dehydrogenase, encoded by k141_237_22.
- 2-Dehydro-D-gluconate + H+ + NADH -> D-Gluconate + NAD+ in the cytosol. 2-dehydro-D-gluconate reductase (NADH), encoded by k141_73_44. Rhea 27910, 27911; MetaNetX MNXR94783.
- D-Gluconate + NAD+ <-> 5-Dehydro-D-gluconate + H+ + NADH in the cytosol. 5-keto-D-gluconate 5-reductase, encoded by k141_551_13 or k141_551_79.
- 5-Dehydro-D-gluconate + H+ + NADPH -> D-Gluconate + NADP+ in the cytosol. 5-dehydro-D-gluconate reductase (EC 1.1.1.69), encoded by k141_551_13. Rhea 23936, 23937; KEGG R01740; MetaNetX MNXR95065.
- ATP + D-Gluconate -> 6-Phospho-D-gluconate + ADP + H+ in the cytosol. Gluconokinase (EC 2.7.1.12), encoded by k141_293_7 or k141_551_15 or k141_73_31. Rhea 19433, 19434; KEGG R01737; MetaNetX MNXR100390.
- 6-Phospho-D-gluconate + H2O -> D-Gluconate + Phosphate in the cytosol. Phosphogluconate phosphatase, encoded by k141_285_7 or k141_518_31.
- 5-Dehydro-D-gluconate + H+ + NADH <-> L-Idonate + NAD+ in the cytosol. L-idonate 5-dehydrogenase (EC 1.1.1.264, 1.1.1.366), no gene assigned. Rhea 21172, 21173; KEGG R05683; MetaNetX MNXR100801.
- 2-Dehydro-D-gluconate + H+ + NADPH -> D-Gluconate + NADP+ in the cytosol. 2-dehydro-D-gluconate reductase (NADPH) (EC 1.1.1.215), encoded by k141_73_44. Rhea 16653, 16654; KEGG R01739; MetaNetX MNXR94784.
- 2-Hydroxyhepta-2-4-dienedioate + H2O -> 2,4-Dihydroxyhept-2-enedioate in the cytosol. 2hh24dd hydratase, encoded by k141_688_66. MetaNetX MNXR137939.
- 2,4-Dihydroxyhept-2-enedioate -> Pyruvate + Succinic semialdehyde in the cytosol. 2,4-dihydroxyhept-2-ene-1,7-dioic acid aldolase (EC 4.1.2.52), encoded by k141_688_67 or (k141_466_67 and k141_688_67). KEGG R01647; MetaNetX MNXR138233.
- 2-Dehydro-3-deoxy-D-galactonate 6-phosphate <-> Glyceraldehyde 3-phosphate + Pyruvate in the cytosol. 2-dehydro-3-deoxy-6-phosphogalactonate aldolase (EC 4.1.2.21, 4.1.2.55), encoded by k141_285_28. Rhea 24464, 24465; KEGG R01064; MetaNetX MNXR97220.
- Glyceraldehyde 3-phosphate + H2O -> D-Glyceraldehyde + Phosphate in the cytosol. Glyceraldehyde-3-phosphate phosphatase, encoded by k141_685_32.
- D-Glyceraldehyde + H+ + NADH <-> Glycerol + NAD+ in the cytosol. Alcohol dehydrogenase (glycerol) (EC 1.1.1.21, 1.1.1.72), encoded by k141_232_43 or k141_237_22 or k141_289_21 or k141_338_67 or k141_678_37 or k141_699_19 or k141_73_5 or k141_73_6. Rhea 30027, 30028; KEGG R01036; MetaNetX MNXR95709.
- Glycerol + NAD+ -> Dihydroxyacetone + H+ + NADH in the cytosol. Glycerol dehydrogenase (EC 1.1.1.6), encoded by k141_29_67 or k141_642_19. Rhea 13769, 13770; KEGG R01034; MetaNetX MNXR100326.
- Dihydroxyacetone + Phosphoenolpyruvate -> Dihydroxyacetone phosphate + Pyruvate in the cytosol. Dihydroxyacetone phosphotransferase (EC 2.7.1.121), encoded by (k141_338_27 and k141_338_28) or (k141_338_27 and k141_338_28 and k141_466_284) or (k141_338_26 and k141_338_27 and k141_338_28 and k141_466_283 and k141_466_284). Rhea 18381, 18382; KEGG R01012; MetaNetX MNXR97364.
- Dihydroxyacetone phosphate + H2O -> Dihydroxyacetone + Phosphate in the cytosol. Alkaline phosphatase (EC 3.1.3.1, 3.1.3.2), encoded by k141_518_31 or k141_578_11. Rhea 51728, 51729; KEGG R01010; MetaNetX MNXR95764.
- L-Fuculose 1-phosphate <-> Dihydroxyacetone phosphate + L-Lactaldehyde in the cytosol. L-fuculose 1-phosphate aldolase (EC 4.1.2.17), encoded by k141_518_75 or k141_551_39 or k141_558_63. Rhea 12933, 12934; KEGG R02262; MetaNetX MNXR99470.
- Glycerol 3-phosphate + NADP+ <-> Dihydroxyacetone phosphate + H+ + NADPH in the cytosol. Glycerol-3-phosphate dehydrogenase (NADP) (EC 1.1.1.94), encoded by k141_285_130. Rhea 11096, 11097; KEGG R00844; MetaNetX MNXR99877.
- L-Rhamnulose 1-phosphate <-> Dihydroxyacetone phosphate + L-Lactaldehyde in the cytosol. Rhamnulose-1-phosphate aldolase (EC 4.1.2.19), encoded by k141_29_23 or k141_29_25. Rhea 19689, 19690; KEGG R02263; MetaNetX MNXR104043.
- D-Tagatose 1,6-biphosphate <-> Dihydroxyacetone phosphate + Glyceraldehyde 3-phosphate in the cytosol. Tagatose-bisphosphate aldolase (EC 4.1.2.40), encoded by k141_196_3 or (k141_196_10 and k141_196_3) or (k141_780_51 and k141_780_52). Rhea 22948, 22949; KEGG R01069; MetaNetX MNXR104798.
- H2O + L-Lactaldehyde + NAD+ -> 2 H+ + L-Lactate + NADH in the cytosol. Lactaldehyde dehydrogenase (EC 1.2.1.22), encoded by k141_216_4 or k141_338_130 or k141_382_8 or k141_679_15 or k141_73_6 or k141_815_17. Rhea 14277, 14278; KEGG R01446; MetaNetX MNXR101018.
- H+ + L-Lactaldehyde + NADPH -> (S)-Propane-1,2-diol + NADP+ in the cytosol. Lacaldehyde reductase (S-propane-1,2-diol forming), encoded by k141_678_7.
- Methylisocitrate <-> Pyruvate + Succinate in the cytosol. Methylisocitrate lyase (EC 4.1.3.30), encoded by k141_248_5 or k141_678_13. Rhea 16809, 16810; KEGG R00409; MetaNetX MNXR101415.
- 3-Methylbutanoic acid + Succinyl-CoA <-> Isovaleryl-CoA + Succinate in the cytosol. 3-oxoacid CoA-transferase (Succinyl-CoA: 3-methylbutanoate), encoded by k141_687_56. MetaNetX MNXR102149.
- FAD + Isovaleryl-CoA <-> 3-Methylbut-2-enoyl-CoA + FADH2 in the cytosol. 3-Methylbutanoyl-CoA:(acceptor) 2,3-oxidoreductase (EC 1.3.8.4, 1.3.8.7, 1.3.99.10), encoded by k141_624_24. Rhea 12276, 12277; KEGG R04095; MetaNetX MNXR95318.
- Propanoyl-CoA + Succinate -> Propionate (n-C3:0) + Succinyl-CoA in the cytosol. Propanoyl-CoA: succinate CoA-transferase (EC 2.8.3.1), encoded by k141_687_56. MetaNetX MNXR103103.
- ATP + CoA + Propionate (n-C3:0) -> ADP + Phosphate + Propanoyl-CoA in the cytosol. Acetate-CoA ligase (ADP-forming) (EC 6.2.1.13), encoded by k141_417_17 or k141_678_16. MetaNetX MNXR95221.
- H2O + Oxaloacetate + Propanoyl-CoA -> 2-Methylcitrate + CoA + H+ in the cytosol. 2-methylcitrate synthase (EC 2.3.3.5), encoded by k141_678_14. Rhea 23780, 23781; KEGG R00931; MetaNetX MNXR101417.
- 2-Methylcitrate -> Cis-2-Methylaconitate + H2O in the cytosol. 2-methylcitrate dehydratase (EC 4.2.1.79), encoded by k141_678_15. Rhea 17725, 17726; KEGG R04424; MetaNetX MNXR101413.
- Cis-2-Methylaconitate + H2O <-> Methylisocitrate in the cytosol. 2-methylisocitrate dehydratase (EC 4.2.1.99), encoded by k141_19_60 or k141_338_105 or k141_624_98. Rhea 17941, 17942; KEGG R04425; MetaNetX MNXR101580.
- NADP+ + Propanoyl-CoA <-> H+ + NADPH + Propenoyl-CoA in the cytosol. Propanoyl-CoA:NADP+ 2-oxidoreductase (EC 1.3.1.-, 1.3.1.84), encoded by k141_289_21. Rhea 26454, 26455; KEGG R00919; MetaNetX MNXR102415.
- Phosphate + Propanoyl-CoA -> CoA + Propanoyl phosphate in the cytosol. Phosphate acetyltransferase (EC 2.3.1.222, 2.3.1.8), encoded by k141_466_117 or k141_466_321 or k141_68_2. Rhea 28046, 28047; KEGG R00921; MetaNetX MNXR102416.
- ADP + Propanoyl phosphate <-> ATP + Propionate (n-C3:0) in the cytosol. Propionate kinase (EC 2.7.2.15), encoded by k141_113_12 or k141_196_24 or k141_466_116. MetaNetX MNXR95897.
- Succinyl-CoA -> (S)-Methylmalonyl-CoA in the cytosol. Methylmalonyl-CoA mutase, encoded by k141_687_53. MetaNetX MNXR101660.
- H+ + (S)-Methylmalonyl-CoA -> CO2 + Propanoyl-CoA in the cytosol. Methylmalonyl-CoA decarboxylase (EC 4.1.1.41, 4.1.1.9), encoded by k141_687_55. Rhea 21396, 21397; KEGG R00923; MetaNetX MNXR101656.
- (R)-Methylmalonyl-CoA <-> (S)-Methylmalonyl-CoA in the cytosol. Methylmalonyl-CoA epimerase (EC 5.1.99.1), no gene assigned. Rhea 20553, 20554; KEGG R02765; MetaNetX MNXR101657.
- Succinyl-CoA -> (R)-Methylmalonyl-CoA in the cytosol. Methylmalonyl-CoA mutase (EC 5.4.99.2), encoded by k141_687_53. Rhea 22888, 22889; KEGG R00833; MetaNetX MNXR101661.
- ATP + Glycerol -> ADP + Glycerol 3-phosphate + H+ in the cytosol. Glycerol kinase (EC 2.7.1.30), encoded by k141_29_47 or k141_551_15 or k141_551_42. Rhea 21644, 21645; KEGG R00847; MetaNetX MNXR100348.
- Glycerol 3-phosphate + H2O -> Glycerol + Phosphate in the cytosol. Glycerol-3-phosphatase (EC 3.1.3.2, 3.1.3.21), encoded by k141_466_113 or k141_644_41 or k141_680_16. KEGG R00841; MetaNetX MNXR99894.
- 3-hydroxycinnamic acid + H+ + NADH + O2 -> 2,3-dihydroxicinnamic acid + H2O + NAD+ in the cytosol. 3-hydroxycinnamate hydroxylase (EC 1.14.13.127), encoded by k141_678_28. Rhea 27846, 27847; KEGG R06787; MetaNetX MNXR94893.
- 2,3-dihydroxicinnamic acid + O2 -> H+ + 2-hydroxy-6-ketononatrienedioate in the cytosol. 2,3-dihydroxycinnamate 1,2-dioxygenase (EC 1.13.11.16), encoded by k141_678_29. KEGG R06788; MetaNetX MNXR97379.
- H2O + 2-hydroxy-6-ketononatrienedioate -> Fumarate + H+ + 2-Oxopent-4-enoate in the cytosol. 2-hydroxy-6-ketononotrienedioate hydrolase (EC 3.7.1.14), encoded by k141_678_30. MetaNetX MNXR138519.
- H2O + 2-Oxopent-4-enoate -> 4-Hydroxy-2-oxopentanoate in the cytosol. 2-oxopent-4-enoate hydratase (EC 4.2.1.80), encoded by k141_678_31 or k141_688_66. Rhea 22580, 22581; MetaNetX MNXR126136.
- 4-Hydroxy-2-oxopentanoate -> Acetaldehyde + Pyruvate in the cytosol. 4-hydroxy-2-oxopentanoate aldolase (EC 4.1.2.n4, 4.1.3.39), encoded by k141_678_33. KEGG R00750; MetaNetX MNXR100679.
- Acetaldehyde + H2O + NAD+ -> Acetate + 2 H+ + NADH in the cytosol. Aldehyde dehydrogenase (acetaldehyde, NAD) (EC 1.2.1.3, 1.2.1.5), encoded by k141_216_4 or k141_338_130 or k141_382_8 or k141_466_313 or k141_518_3 or k141_685_51 or k141_73_6 or k141_815_17. Rhea 25294, 25295; KEGG R00710; MetaNetX MNXR95749.
- Acetaldehyde + H2O + NADP+ -> Acetate + 2 H+ + NADPH in the cytosol. Aldehyde dehydrogenase (acetaldehyde, NADP) (EC 1.2.1.-, 1.2.1.4, 1.2.1.5), encoded by k141_216_4 or k141_237_16 or k141_237_22 or k141_382_8 or k141_558_129 or k141_578_121 or k141_73_6 or k141_815_17. Rhea 25298, 25299; KEGG R00711; MetaNetX MNXR95750.
- 3-(3-hydroxy-phenyl)propionate + H+ + NADH + O2 -> 3-(2,3-Dihydroxyphenyl)propanoate + H2O + NAD+ in the cytosol. 3-(3-hydroxy-phenyl)propionate hydroxylase (EC 1.14.13.127), encoded by k141_678_28. Rhea 24785, 24786; KEGG R06786; MetaNetX MNXR94903.
- 3-(2,3-Dihydroxyphenyl)propanoate + O2 -> H+ + 2-Hydroxy-6-oxonona-2,4-diene-1,9-dioate in the cytosol. 2,3-dihydroxypheylpropionate 1,2-dioxygenase (EC 1.13.11.16), encoded by k141_678_29. Rhea 23840, 23841; KEGG R04376; MetaNetX MNXR100695.
- H2O + 2-Hydroxy-6-oxonona-2,4-diene-1,9-dioate -> H+ + 2-Oxopent-4-enoate + Succinate in the cytosol. 2-hydroxy-6-ketonona-2,4-dienedioic acid hydrolase (EC 3.7.1.14), encoded by k141_678_30. MetaNetX MNXR138518.
- 1,4-alpha-D-glucan -> Maltohexaose in the cytosol. Alpha-amylase, encoded by k141_635_11. MetaNetX MNXR95153.
- Maltose + Maltohexaose -> D-Glucose + Maltoheptaose in the cytosol. Amylomaltase (maltohexaose) (EC 2.4.1.25), encoded by k141_293_28. MetaNetX MNXR95803.
- D-Glucose <-> D-Fructose in the cytosol. Xylose isomerase (EC 5.3.1.5), encoded by k141_73_30. Rhea 28546, 28547; KEGG R00307; MetaNetX MNXR105254.
- ATP + D-Fructose -> ADP + D-Fructose 6-phosphate + H+ in the cytosol. Hexokinase (D-fructose:ATP) (EC 2.7.1.1, 2.7.1.4), encoded by k141_524_50 or k141_578_22 or k141_662_6 or k141_669_11 or k141_676_3. KEGG R00867; MetaNetX MNXR100614.
- Allulose 6-phosphate <-> D-Fructose 6-phosphate in the cytosol. Allulose 6-phosphate epimerase (EC 5.1.3.-), encoded by k141_417_35. KEGG R09031; MetaNetX MNXR95774.
- D-Fructose 6-phosphate + H2O -> D-Fructose + Phosphate in the cytosol. D-fructose 6-phosphate phosphatase, encoded by k141_285_24 or k141_466_113 or k141_518_31 or k141_644_41 or k141_647_23. MetaNetX MNXR99077.
- D-Mannitol 1-phosphate + NAD+ <-> D-Fructose 6-phosphate + H+ + NADH in the cytosol. Mannitol-1-phosphate 5-dehydrogenase (EC 1.1.1.17), encoded by k141_260_7. Rhea 19661, 19662; KEGG R02703; MetaNetX MNXR101311.
- D-Mannose 6-phosphate <-> D-Fructose 6-phosphate in the cytosol. Mannose-6-phosphate isomerase (EC 5.3.1.8), encoded by k141_693_34 or k141_780_10. KEGG R01819; MetaNetX MNXR101382.
- NAD+ + D-Sorbitol 6-phosphate <-> D-Fructose 6-phosphate + H+ + NADH in the cytosol. Sorbitol-6-phosphate dehydrogenase (EC 1.1.1.140), encoded by k141_518_41. Rhea 19837, 19838; KEGG R05607; MetaNetX MNXR104285.
- H2O + Maltoheptaose -> D-Glucose + Maltohexaose in the cytosol. Maltodextrin glucosidase (maltoheptaose) (EC 3.2.1.20), encoded by k141_452_2 or k141_558_107 or k141_578_30. MetaNetX MNXR101623.
- H2O + Maltohexaose -> D-Glucose + Maltopentaose in the cytosol. Maltodextrin glucosidase (maltohexaose) (EC 3.2.1.20), encoded by k141_452_2 or k141_558_107 or k141_578_30. MetaNetX MNXR101622.
- Maltose + Maltopentaose -> D-Glucose + Maltohexaose in the cytosol. Amylomaltase (maltopentaose) (EC 2.4.1.25), encoded by k141_293_28. MetaNetX MNXR95802.
- Maltohexaose + Phosphate <-> D-Glucose 1-phosphate + Maltopentaose in the cytosol. Maltodextrin phosphorylase (maltohexaose) (EC 2.4.1.1), encoded by k141_293_27. Rhea 29683, 29684; MetaNetX MNXR101633.
- Maltopentaose + Phosphate <-> D-Glucose 1-phosphate + Maltotetraose in the cytosol. Maltodextrin phosphorylase (maltopentaose) (EC 2.4.1.1), encoded by k141_293_27. Rhea 29647, 29648; MetaNetX MNXR101632.
- Maltoheptaose + Phosphate <-> D-Glucose 1-phosphate + Maltohexaose in the cytosol. Maltodextrin phosphorylase (maltoheptaose) (EC 2.4.1.1), encoded by k141_293_27. MetaNetX MNXR101634.
- D-Glucose 1-phosphate <-> D-Glucose 6-phosphate in the cytosol. Phosphoglucomutase (EC 5.4.2.2, 5.4.2.5, 5.4.2.8), encoded by k141_229_3 or k141_285_126 or k141_285_7 or k141_289_92 or k141_518_31 or k141_680_30 or k141_758_3 or k141_780_9. KEGG R08639; MetaNetX MNXR102548.
- Fructoselysine Phosphate + H2O <-> D-Glucose 6-phosphate + L-Lysine in the cytosol. Fructoselysine phosphate deglycase, encoded by k141_103_34. MetaNetX MNXR99653.
- D-Glucose 6-phosphate + UDPglucose -> H+ + Alpha,alpha'-Trehalose 6-phosphate + UDP in the cytosol. Alpha,alpha-trehalose-phosphate synthase (UDP-forming) (EC 2.4.1.15), encoded by k141_113_13. Rhea 18889, 18890; KEGG R00836, R06043; MetaNetX MNXR143415.
- H2O + Alpha,alpha'-Trehalose 6-phosphate -> D-Glucose 6-phosphate + D-Glucose in the cytosol. Trehalose-6-phosphate hydrolase (EC 3.2.1.122, 3.2.1.93), encoded by k141_558_107. Rhea 23008, 23009; KEGG R00837, R06113; MetaNetX MNXR104925.
- H2O + Alpha,alpha'-Trehalose 6-phosphate -> Phosphate + Trehalose in the cytosol. Trehalose-phosphatase (EC 3.1.3.12), encoded by k141_113_12 or k141_113_13 or k141_196_24 or k141_229_4. Rhea 23420, 23421; KEGG R02778, R06228; MetaNetX MNXR104926.
- Trehalose <-> Maltose in the cytosol. Maltose trehalose isomerase (EC 5.4.99.16), encoded by k141_558_107 or k141_73_24. Rhea 15145, 15146; KEGG R01557, R06218; MetaNetX MNXR101757.
- Maltose + Maltotriose -> D-Glucose + Maltotetraose in the cytosol. Amylomaltase (maltotriose) (EC 2.4.1.25), encoded by k141_293_28. MetaNetX MNXR95800.
- Maltose + Maltotetraose -> D-Glucose + Maltopentaose in the cytosol. Amylomaltase (maltotetraose) (EC 2.4.1.25), encoded by k141_293_28. MetaNetX MNXR95801.
- H2O + Maltopentaose -> D-Glucose + Maltotetraose in the cytosol. Maltodextrin glucosidase (maltopentaose) (EC 3.2.1.20, 3.2.1.74), encoded by k141_452_2 or k141_558_107 or k141_578_30. MetaNetX MNXR101621.
- H2O + Maltotetraose -> D-Glucose + Maltotriose in the cytosol. Maltodextrin glucosidase (maltotetraose), encoded by k141_452_2 or k141_558_107 or k141_578_30. MetaNetX MNXR101620.
- H2O + Maltotriose -> D-Glucose + Maltose in the cytosol. Maltodextrin glucosidase (maltotriose) (EC 3.2.1.20), encoded by k141_452_2 or k141_558_107 or k141_578_30. MetaNetX MNXR101619.
- H2O + Trehalose -> 2 D-Glucose in the cytosol. Alpha,alpha-trehalase (EC 3.2.1.28), encoded by k141_338_25 or k141_662_13. Rhea 20868, 20869; KEGG R00010, R06103; MetaNetX MNXR95163.
- Phosphate + Trehalose -> D-Glucose 1-phosphate + D-Glucose in the cytosol. TREP, encoded by k141_229_4.
- Alpha-D-Galactose 1-phosphate + UDPglucose <-> D-Glucose 1-phosphate + UDPgalactose in the cytosol. UDPglucose--hexose-1-phosphate uridylyltransferase (EC 2.7.7.12), encoded by k141_19_47. Rhea 13989, 13990; KEGG R00955; MetaNetX MNXR143436.
- UDPglucose <-> UDPgalactose in the cytosol. UDPglucose 4-epimerase (EC 5.1.3.2), encoded by k141_19_48 or k141_285_120 or k141_307_7 or k141_516_32. Rhea 22168, 22169; KEGG R00291; MetaNetX MNXR143428.
- 1,4-alpha-D-glucan -> Maltohexaose in the periplasm. Alpha-amylase (periplasm), encoded by k141_73_24. MetaNetX MNXR95153.
- Arbutin 6-phosphate + H2O -> D-Glucose 6-phosphate + Hydroquinone in the cytosol. Arbutin 6-phosphate glucohydrolase (EC 3.2.1.86), encoded by k141_416_29 or k141_518_52 or k141_685_39 or k141_687_38 or (k141_685_39 and k141_687_38). MetaNetX MNXR95165.
- N-acetylmuramate 6-phosphate + H2O -> N-Acetyl-D-glucosamine 6-phosphate + D-Lactate in the cytosol. N-acetylmuramate 6-phosphate hydrolase (EC 4.2.1.126), encoded by k141_466_295. Rhea 26410, 26411; KEGG R08555; MetaNetX MNXR95273.
- N-Acetyl-D-glucosamine 6-phosphate + H2O -> Acetate + D-Glucosamine 6-phosphate in the cytosol. N-acetylglucosamine-6-phosphate deacetylase (EC 3.5.1.25), encoded by k141_196_5 or k141_680_18. Rhea 22936, 22937; KEGG R02059; MetaNetX MNXR95528.
- D-Glucosamine 6-phosphate + H2O -> D-Fructose 6-phosphate + Ammonium in the cytosol. Glucosamine-6-phosphate deaminase (EC 3.5.99.6), encoded by k141_289_126 or k141_680_19. KEGG R00765; MetaNetX MNXR99905.
- N-Acetyl-D-mannosamine 6-phosphate <-> N-Acetyl-D-glucosamine 6-phosphate in the cytosol. N-acetylmannosamine 6-phosphate epimerase (EC 5.1.3.9), encoded by k141_289_50. Rhea 25257, 25258; KEGG R02087; MetaNetX MNXR95804.
- N-Acetylneuraminate -> N-Acetyl-D-mannosamine + Pyruvate in the cytosol. N-Acetylneuraminate lyase (EC 4.1.3.3), encoded by k141_289_48. Rhea 23296, 23297; KEGG R01811; MetaNetX MNXR95296.
- N-Acetyl-D-mannosamine + ATP -> N-Acetyl-D-mannosamine 6-phosphate + ADP + H+ in the cytosol. N-acetyl-D-mannosamine kinase (EC 2.7.1.60), encoded by k141_289_51. Rhea 25253, 25254; KEGG R02705; MetaNetX MNXR95805.
- Adenosine + H2O -> Adenine + D-Ribose in the cytosol. Adenosine hydrolase (EC 3.2.2.1, 3.2.2.7, 3.2.2.8), encoded by k141_524_52 or k141_624_15 or k141_680_2. Rhea 18669, 18670; KEGG R01245; MetaNetX MNXR95459.
- ATP + D-Ribose -> ADP + H+ + Alpha-D-Ribose 5-phosphate in the cytosol. Ribokinase (EC 2.7.1.15), encoded by k141_21_1 or k141_524_50 or k141_689_4. MetaNetX MNXR103431.
- Alpha-D-Ribose 1-phosphate <-> Alpha-D-Ribose 5-phosphate in the cytosol. Phosphopentomutase (EC 5.4.2.2, 5.4.2.7), encoded by k141_219_7 or k141_289_92 or k141_688_33 or k141_780_9. MetaNetX MNXR103115.
- H2O + Alpha-D-Ribose 5-phosphate -> Phosphate + D-Ribose in the cytosol. Ribose 5-phosphate phosphatase, encoded by k141_285_24 or k141_466_113 or k141_518_31 or k141_644_41 or k141_680_16. MetaNetX MNXR103410.
- Butanol + NAD+ <-> Butanal + H+ + NADH in the cytosol. Alcohol dehydrogenase (butanol) (EC 1.1.1.-), encoded by k141_338_67 or k141_73_5. Rhea 33199, 33200; KEGG R03544; MetaNetX MNXR95728.
- Butanal + H2O + NAD+ -> Butyrate (n-C4:0) + 2 H+ + NADH in the cytosol. Aldehyde dehydrogenase (butanal, NAD), encoded by k141_815_17. MetaNetX MNXR95755.
- Acetyl-CoA + Butyrate (n-C4:0) -> Acetate + Butanoyl-CoA in the cytosol. Acetyl-CoA:butyrate-CoA transferase (EC 2.8.3.8), encoded by k141_466_44 and k141_466_45. MetaNetX MNXR96217.
- H2O + NAD+ + Phenylacetaldehyde <-> 2 H+ + NADH + Phenylacetic acid in the cytosol. Aldehyde dehydrogenase (phenylacetaldehyde, NAD) (EC 1.2.1.39, 1.2.1.5), encoded by k141_216_4 or k141_338_130 or k141_382_8 or k141_688_63 or k141_73_6 or k141_815_17. Rhea 21392, 21393; KEGG R02536; MetaNetX MNXR95743.
- ATP + CoA + Phenylacetic acid -> AMP + Phenylacetyl-CoA + Diphosphate in the cytosol. Phenylacetate-CoA ligase (EC 6.2.1.30), encoded by k141_815_4. Rhea 20956, 20957; KEGG R02539; MetaNetX MNXR102315.
- H+ + NADPH + O2 + Phenylacetyl-CoA -> H2O + NADP+ + Ring 1,2-epoxyphenylacetyl-CoA in the cytosol. Ring 1,2-phenylacetyl-CoA epoxidase (NADPH), encoded by k141_815_10 and k141_815_11 and k141_815_12 and k141_815_13 and k141_815_14. MetaNetX MNXR102314.
- Ring 1,2-epoxyphenylacetyl-CoA <-> 2-oxepin-2(3H)-ylideneacetyl-CoA in the cytosol. Ring 1,2-epoxyphenylacetyl-CoA isomerase (oxepin-CoA forming), encoded by k141_815_8. MetaNetX MNXR103993.
- 2-oxepin-2(3H)-ylideneacetyl-CoA + 2 H2O + NADP+ -> 3-oxo-5,6-dehydrosuberyl-CoA + 2 H+ + NADPH in the cytosol. Oxepin-CoA hydrolase/ 3-oxo-5,6-dehydrosuberyl-CoA semialdehyde dehydrogenase (NADP+), encoded by k141_815_15. Rhea 34875, 34876; MetaNetX MNXR102240.
- 3-oxo-5,6-dehydrosuberyl-CoA + CoA -> 2,3-dehydroadipyl-CoA + Acetyl-CoA in the cytosol. 3-oxo-5,6-dehydrosuberyl-CoA thiolase (EC 2.3.1.223), encoded by k141_815_5 and k141_815_8. Rhea 34439, 34440; MetaNetX MNXR102241.
- 2,3-dehydroadipyl-CoA + H2O <-> (3S)-3-Hydroxyadipyl-CoA in the cytosol. 2,3-dehydroadipyl-CoA hydratase (EC 4.2.1.17), encoded by k141_466_160 or k141_647_5 or k141_815_9. Rhea 34863, 34864; MetaNetX MNXR97357.
- (3S)-3-Hydroxyadipyl-CoA + NAD+ <-> H+ + NADH + 3-Oxoadipyl-CoA in the cytosol. 3-hydroxyadipyl-CoA dehydrogenase (NAD+) (EC 1.1.1.157, 1.1.1.35), encoded by k141_815_7. Rhea 34851, 34852; KEGG R06941; MetaNetX MNXR100555.
- Acetoacetate + Acetyl-CoA -> Acetoacetyl-CoA + Acetate in the cytosol. Acetyl-CoA:acetoacetyl-CoA transferase (EC 2.8.3.8, 2.8.3.9), encoded by k141_114_4 or (k141_466_44 and k141_466_45). Rhea 27806, 27807; KEGG R01359; MetaNetX MNXR95193.
- Acetyl-CoA + Hexanoate (n-C6:0) -> Acetate + Hexanoyl-CoA (n-C6:0CoA) in the cytosol. Acetyl-CoA:hexanoate-CoA transferase (EC 2.8.3.8), encoded by k141_466_44 and k141_466_45. MetaNetX MNXR100751.